Path2Models BMID000000140647: Inositol phosphate metabolism
Organism: Borrelia hermsii (strain DAH)
1 reaction and 2 genes.
The model assigns no subsystems; reactions are grouped by the KEGG pathway of their KEGG reaction, so a group may be only a fragment of its pathway. Arrows are two-way because the pipeline did not curate directions.

reaction | equation | compartment | EC | gene rule | PMID
MNXR5115_i: D-glyceraldehyde-3-phosphate aldose-ketose-isomerase | glycerone phosphate ⇌ D-glyceraldehyde 3-phosphate | intracellular | 5.3.1.1 | BH0055 or MetaCyc_GJES_52_MONOMER | -

Genes: BH0055, MetaCyc_GJES_52_MONOMER